Pathway: Carbon fixation pathways in prokaryotes - Streptococcus iniae ISET0901
KEGG pathway siq00720
Organism: Streptococcus iniae ISET0901 (Prokaryotes > Bacteria > Bacilli > Streptococcus)
Projected from a reference pathway through KEGG orthologs, so not all of it need apply to this organism.
Class: Metabolism > Energy metabolism

Carbon fixation is an important pathway for autotrophs living in various environments. Plants and cyanobacteria fix CO2 as organic compounds using solar energy mainly by the reductive pentose phosphate cycle (also called Calvin cycle, Calvin-Benson cycle, or Calvin-Benson-Bassham cycle). There are, at least, five additional carbon fixation pathways known to exist in autotrophic bacteria and archaea, which differ in reducing compounds, energy source, and oxygen sensitivity of enzymes. (i) The reductive citric acid cycle (Arnon-Buchanan cycle) is found in microaerophiles and anaerobes, such as green sulfur bacteria. In one complete turn of this cycle, four molecules of CO2 are fixed by the enzymes that are sensitive to oxygen, resulting in the production of one molecule of oxaloacetate, which is itself an intermediate of the cycle. (ii) The reductive acetyl-CoA pathway (Wood-Ljungdahl pathway) is found in strictly anaerobic bacteria and archaea (Proteobacteria, Planctomycetes, Spirochaetes, and Euryarchaeota), some of which are methane-forming. A bifunctional enzyme, carbon monoxide dehydrogenase/acetyl-CoA synthase, catalyzes the reactions from CO2 to CO and from CO2 to a methyl group, and then to generate acetyl-CoA. (iii) The 3-hydroxypropionate bicycle is found in some green non-sulphur bacteria of the family Chloroflexaceae. In one complete turn of this bicycle, three molecules of bicarbonate are converted into one molecule of pyruvate. In addition, this bicycle provides the secondary benefit of useful intermediates for biosynthesis: acetyl-CoA, glyoxylate, and succinyl-CoA. (iv) The hydroxypropionate-hydroxybutyrate cycle is found in aerobic Crenarchaeota, Acidianus, Metallosphaera, and Sulfolobales. Some of the intermediates and the carboxylation reactions are the same as in the 3-hydroxypropionate bicycle. One complete turn of this cycle generates two molecules of acetyl-CoA, one of which is reutilized in the the cycle and the other is removed for cell material biosynthesis. (v) The dicarboxylate-hydroxybutyrate cycle was named after its intermediates: succinate (a kind of dicarboxylate) and hydroxybutyrate. This cycle has been found only in Ignicoccus hospitals, a strictly anaerobic hyperthermophilic archaea. Recent genome study suggests that this cycle may exist in Desulfurococcales (to which Ignicoccus belongs) and Thermoproteales (a taxon close to the origin of archaea). The first half of the cycle, from acetyl-CoA to succinate-CoA, corresponds to the reductive citric acid cycle and the latter half of the cycle, from succinate-CoA to two molecules of acetyl-CoA, corresponds to the hydroxypropionate-hydroxybutyrate cycle.

## Phosphate acetyltransferase-acetate kinase pathway, acetyl-CoA => acetate (module M00579, complete in this genome)
Step 1: Acetyl-CoA <=> Acetyl phosphate. Acetyl-CoA + Orthophosphate <=> CoA + Acetyl phosphate (R00230, EC 2.3.1.8). Catalysed by phosphate acetyltransferase: eutD (DQ08_05015); putative phosphotransacetylase: DQ08_01155.
Step 2: Acetyl phosphate <=> Acetate. ATP + Acetate <=> ADP + Acetyl phosphate (R00315, EC 2.7.2.1). Catalysed by acetate kinase: DQ08_00775.

## Further reactions
Acetyl-CoA => Malonyl-CoA. ATP + Acetyl-CoA + HCO3- <=> ADP + Orthophosphate + Malonyl-CoA (R00742, EC 6.4.1.2). Catalysed by acetyl-CoA carboxylase, biotin carboxylase subunit: DQ08_08185; acetyl-CoA carboxylase carboxyl transferase subunit alpha: DQ08_08175; acetyl-CoA carboxylase carboxyl transferase subunit beta: DQ08_08180; acetyl-CoA carboxylase biotin carboxyl carrier protein: DQ08_08195.
Acetyl-CoA => Pyruvate. 2 Reduced ferredoxin + Acetyl-CoA + CO2 + 2 H+ <=> 2 Oxidized ferredoxin + Pyruvate + CoA (R01196, EC 1.2.7.1). Catalysed by pyruvate-ferredoxin/flavodoxin oxidoreductase: DQ08_01165.
Acetyl-CoA => Pyruvate. Pyruvate + CoA + Oxidized flavodoxin <=> Acetyl-CoA + CO2 + Reduced flavodoxin (R10866, EC 1.2.8.1). Catalysed by pyruvate-ferredoxin/flavodoxin oxidoreductase: DQ08_01165.
Pyruvate => Phosphoenolpyruvate. ATP + Pyruvate + Orthophosphate <=> AMP + Phosphoenolpyruvate + Diphosphate (R00206, EC 2.7.9.1). Catalysed by pyruvate, orthophosphate dikinase: DQ08_08310.
Formate + Tetrahydrofolate => 10-Formyltetrahydrofolate. Tetrahydrofolate + Formate + ATP <=> ADP + Orthophosphate + 10-Formyltetrahydrofolate (R00943, EC 6.3.4.3). Catalysed by formate--tetrahydrofolate ligase: DQ08_04555, DQ08_06330.
10-Formyltetrahydrofolate => 5,10-Methenyltetrahydrofolate. 5,10-Methenyltetrahydrofolate + H2O <=> 10-Formyltetrahydrofolate + H+ (R01655, EC 3.5.4.9). Catalysed by methylenetetrahydrofolate dehydrogenase (NADP+) / methenyltetrahydrofolate cyclohydrolase: DQ08_02805; methenyltetrahydrofolate cyclohydrolase: DQ08_06335.
5,10-Methenyltetrahydrofolate => 5,10-Methylenetetrahydrofolate. 5,10-Methylenetetrahydrofolate + NADP+ <=> 5,10-Methenyltetrahydrofolate + NADPH (R01220, EC 1.5.1.5). Catalysed by methylenetetrahydrofolate dehydrogenase (NADP+) / methenyltetrahydrofolate cyclohydrolase: DQ08_02805.

## Modules complete in this genome
Phosphate acetyltransferase-acetate kinase pathway, acetyl-CoA => acetate (M00579)
